One subsystem of 118 (SBRG/bigg_models), a genome-scale metabolic model of an organism or community that the file does not name: 246 reactions and 24 genes (part 2 of 2).

reaction | equation | compartment | EC | gene rule | PMID
2-acyl-glycerophospho-glycerol acyltransferase (n-C18:1) | ATP + octadecenoate (n-C18:1) + 2-Acyl-sn-glycero-3-phosphoglycerol (n-C18:1) => AMP + Phosphatidylglycerol (dioctadec-11-enoyl, n-C18:1) + Diphosphate | cytosol | - | B21_02645 | -
Aldose reductase (acetol) | H+ + Acetol + NADH => NAD+ + (R)-Propane-1,2-diol | cytosol | - | B21_03780 | -
Glycerophosphodiester phosphodiesterase (Glycerophosphocholine) | H2O + sn-Glycero-3-phosphocholine => Choline + H+ + Glycerol 3-phosphate | cytosol | 3.1.4.2, 3.1.4.46 | B21_03251 | -
Glycerophosphodiester phosphodiesterase (Glycerophosphocholine) | sn-Glycero-3-phosphocholine + H2O => H+ + Choline + Glycerol 3-phosphate | periplasm | 3.1.4.2, 3.1.4.46 | B21_02124 | -
Glycerophosphodiester phosphodiesterase (Glycerophosphoserine) | Glycerophosphoserine + H2O => L-Serine + H+ + Glycerol 3-phosphate | cytosol | 3.1.4.46 | B21_03251 | -
Glycerophosphodiester phosphodiesterase (Glycerophosphoserine) | Glycerophosphoserine + H2O => H+ + L-Serine + Glycerol 3-phosphate | periplasm | 3.1.4.46 | B21_02124 | -
Glycerophosphodiester phosphodiesterase (Glycerophosphoinositol) | sn-Glycero-3-phospho-1-inositol + H2O => myo-Inositol + Glycerol 3-phosphate + H+ | cytosol | 3.1.4.44 | B21_03251 | -
Glycerophosphodiester phosphodiesterase (Glycerophosphoinositol) | sn-Glycero-3-phospho-1-inositol + H2O => myo-Inositol + H+ + Glycerol 3-phosphate | periplasm | 3.1.4.44 | B21_02124 | -
Lysophospholipase L2 (2-acylglycerophosphotidate, n-C12:0) | 2-dodecanoyl-sn-glycerol 3-phosphate + H2O => Dodecanoate (n-C12:0) + Glycerol 3-phosphate + 2 H+ | cytosol | 3.1.1.5 | B21_03653 | -
Lysophospholipase L2 (2-acylglycerophosphotidate, n-C14:0) | H2O + 2-tetradecanoyl-sn-glycerol 3-phosphate => tetradecanoate (n-C14:0) + 2 H+ + Glycerol 3-phosphate | cytosol | 3.1.1.5 | B21_03653 | -
Lysophospholipase L2 (2-acylglycerophosphotidate, n-C14:1) | 2-tetradec-7-enoyl-sn-glycerol 3-phosphate + H2O => tetradecenoate (n-C14:1) + 2 H+ + Glycerol 3-phosphate | cytosol | 3.1.1.5 | B21_03653 | -
Lysophospholipase L2 (2-acylglycerophosphotidate, n-C16:0) | 2-hexadecanoyl-sn-glycerol 3-phosphate + H2O => Hexadecanoate (n-C16:0) + Glycerol 3-phosphate + 2 H+ | cytosol | 3.1.1.5 | B21_03653 | -
Lysophospholipase L2 (2-acylglycerophosphotidate, n-C16:1) | 2-hexadec-9-enoyl-sn-glycerol 3-phosphate + H2O => Glycerol 3-phosphate + Hexadecenoate (n-C16:1) + 2 H+ | cytosol | - | B21_03653 | -
Lysophospholipase L2 (2-acylglycerophosphotidate, n-C18:0) | 2-octadecanoyl-sn-glycerol 3-phosphate + H2O => octadecanoate (n-C18:0) + 2 H+ + Glycerol 3-phosphate | cytosol | 3.1.1.5 | B21_03653 | -
Lysophospholipase L2 (2-acylglycerophosphotidate, n-C18:1) | 2-octadec-11-enoyl-sn-glycerol 3-phosphate + H2O => 2 H+ + Glycerol 3-phosphate + octadecenoate (n-C18:1) | cytosol | - | B21_03653 | -
Lysophospholipase L2 (2-acylglycerophosphoethanolamine, n-C12:0) | H2O + 2-Acyl-sn-glycero-3-phosphoethanolamine (n-C12:0) => Dodecanoate (n-C12:0) + sn-Glycero-3-phosphoethanolamine + H+ | cytosol | - | B21_03653 | -
Lysophospholipase L2 (2-acylglycerophosphoethanolamine, n-C14:0) | 2-Acyl-sn-glycero-3-phosphoethanolamine (n-C14:0) + H2O => tetradecanoate (n-C14:0) + sn-Glycero-3-phosphoethanolamine + H+ | cytosol | - | B21_03653 | -
Lysophospholipase L2 (2-acylglycerophosphoethanolamine, n-C14:1) | 2-Acyl-sn-glycero-3-phosphoethanolamine (n-C14:1) + H2O => sn-Glycero-3-phosphoethanolamine + tetradecenoate (n-C14:1) + H+ | cytosol | - | B21_03653 | -
Lysophospholipase L2 (2-acylglycerophosphoethanolamine, n-C16:0) | H2O + 2-Acyl-sn-glycero-3-phosphoethanolamine (n-C16:0) => sn-Glycero-3-phosphoethanolamine + H+ + Hexadecanoate (n-C16:0) | cytosol | 3.1.1.5 | B21_03653 | -
Lysophospholipase L2 (2-acylglycerophosphoethanolamine, n-C16:1) | H2O + 2-Acyl-sn-glycero-3-phosphoethanolamine (n-C16:1) => sn-Glycero-3-phosphoethanolamine + H+ + Hexadecenoate (n-C16:1) | cytosol | - | B21_03653 | -
Lysophospholipase L2 (2-acylglycerophosphoethanolamine, n-C18:0) | H2O + 2-Acyl-sn-glycero-3-phosphoethanolamine (n-C18:0) => sn-Glycero-3-phosphoethanolamine + octadecanoate (n-C18:0) + H+ | cytosol | 3.1.1.5 | B21_03653 | -
Lysophospholipase L2 (2-acylglycerophosphoethanolamine, n-C18:1) | H2O + 2-Acyl-sn-glycero-3-phosphoethanolamine (n-C18:1) => H+ + sn-Glycero-3-phosphoethanolamine + octadecenoate (n-C18:1) | cytosol | - | B21_03653 | -
Lysophospholipase L2 (2-acylglycerophosphoglycerol, n-C12:0) | H2O + 2-Acyl-sn-glycero-3-phosphoglycerol (n-C12:0) => Glycerophosphoglycerol + Dodecanoate (n-C12:0) + H+ | cytosol | - | B21_03653 | -
Lysophospholipase L2 (2-acylglycerophosphoglycerol, n-C14:0) | 2-Acyl-sn-glycero-3-phosphoglycerol (n-C14:0) + H2O => tetradecanoate (n-C14:0) + Glycerophosphoglycerol + H+ | cytosol | - | B21_03653 | -
Lysophospholipase L2 (2-acylglycerophosphoglycerol, n-C14:1) | 2-Acyl-sn-glycero-3-phosphoglycerol (n-C14:1) + H2O => tetradecenoate (n-C14:1) + Glycerophosphoglycerol + H+ | cytosol | - | B21_03653 | -
Lysophospholipase L2 (2-acylglycerophosphoglycerol, n-C16:0) | 2-Acyl-sn-glycero-3-phosphoglycerol (n-C16:0) + H2O => Glycerophosphoglycerol + Hexadecanoate (n-C16:0) + H+ | cytosol | - | B21_03653 | -
Lysophospholipase L2 (2-acylglycerophosphoglycerol, n-C16:1) | H2O + 2-Acyl-sn-glycero-3-phosphoglycerol (n-C16:1) => H+ + Hexadecenoate (n-C16:1) + Glycerophosphoglycerol | cytosol | - | B21_03653 | -
Lysophospholipase L2 (2-acylglycerophosphoglycerol, n-C18:0) | 2-Acyl-sn-glycero-3-phosphoglycerol (n-C18:0) + H2O => Glycerophosphoglycerol + octadecanoate (n-C18:0) + H+ | cytosol | - | B21_03653 | -
Lysophospholipase L2 (2-acylglycerophosphoglycerol, n-C18:1) | 2-Acyl-sn-glycero-3-phosphoglycerol (n-C18:1) + H2O => Glycerophosphoglycerol + H+ + octadecenoate (n-C18:1) | cytosol | - | B21_03653 | -
Phosphatidylglycerol phosphate phosphatase (periplasm, n-C14:0) | Phosphatidylglycerophosphate (didodecanoyl, n-C12:0) + H2O => Phosphatidylglycerol (didodecanoyl, n-C12:0) + Phosphate | periplasm | 3.1.3.27 | B21_00370 or B21_01266 | -
Cardiolipin synthase (periplasmic, n-C12:0) | 2 Phosphatidylglycerol (didodecanoyl, n-C12:0) <=> cardiolipin (tetradodecanoyl, n-C12:0) + Glycerol | periplasm | - | B21_00773 or B21_01233 | -
Cardiolipin hydrolase (periplasm, n-C12:0) | H2O + cardiolipin (tetradodecanoyl, n-C12:0) => H+ + 1,2-didodecanoyl-sn-glycerol 3-phosphate + Phosphatidylglycerol (didodecanoyl, n-C12:0) | periplasm | - | - | -
Phosphatidate phosphatase (periplasmic, n-C12:0) | H2O + 1,2-didodecanoyl-sn-glycerol 3-phosphate => 1,2-Diacyl-sn-glycerol (didodecanoyl, n-C12:0) + Phosphate | periplasm | - | B21_01266 | -
Phospholipase A1 (phosphatidate, n-C12:0) (periplasm) | 1,2-didodecanoyl-sn-glycerol 3-phosphate + H2O => 2-dodecanoyl-sn-glycerol 3-phosphate + Dodecanoate (n-C12:0) | periplasm | 3.1.1.32 | B21_03649 | -
Phospholipase A2 (phosphatidate, n-C12:0) (periplasm) | 1,2-didodecanoyl-sn-glycerol 3-phosphate + H2O => H+ + 1-dodecanoyl-sn-glycerol 3-phosphate + Dodecanoate (n-C12:0) | periplasm | 3.1.1.4 | B21_03649 | -
Lysophospholipase L1 (2-acylglycerophosphotidate, n-C12:0) (periplasm) | 1-dodecanoyl-sn-glycerol 3-phosphate + H2O => H+ + Dodecanoate (n-C12:0) + Glycerol 3-phosphate | periplasm | 3.1.1.5 | B21_00450 | -
Phospholipase A1 (phosphatidylglycerol, n-C12:0) (periplasm) | H2O + Phosphatidylglycerol (didodecanoyl, n-C12:0) => H+ + 2-Acyl-sn-glycero-3-phosphoglycerol (n-C12:0) + Dodecanoate (n-C12:0) | periplasm | - | B21_03649 | -
Phospholipase A2 (phosphatidylglycerol, n-C12:0) (periplasm) | H2O + Phosphatidylglycerol (didodecanoyl, n-C12:0) => H+ + Dodecanoate (n-C12:0) + 1-Acyl-sn-glycero-3-phosphoglycerol (n-C12:0) | periplasm | - | B21_03649 | -
Lysophospholipase L1 (2-acylglycerophosphoglycerol, n-C12:0) (periplasm) | H2O + 1-Acyl-sn-glycero-3-phosphoglycerol (n-C12:0) => Glycerophosphoglycerol + H+ + Dodecanoate (n-C12:0) | periplasm | - | B21_00450 | -
Glycerophosphodiester phosphodiesterase (Glycerophosphoglycerol) | Glycerophosphoglycerol + H2O => H+ + Glycerol 3-phosphate + Glycerol | periplasm | 3.1.4.46 | B21_02124 | -
Cardiolipin synthase (periplasmic, n-C14:0) | 2 Phosphatidylglycerol (ditetradecanoyl, n-C14:0) <=> Glycerol + cardiolipin (tetratetradecanoyl, n-C14:0) | periplasm | - | B21_01233 or B21_00773 | -
Cardiolipin hydrolase (periplasm, n-C14:0) | cardiolipin (tetratetradecanoyl, n-C14:0) + H2O => H+ + Phosphatidylglycerol (ditetradecanoyl, n-C14:0) + 1,2-ditetradecanoyl-sn-glycerol 3-phosphate | periplasm | - | - | -
Phosphatidate phosphatase (periplasmic, n-C14:0) | H2O + 1,2-ditetradecanoyl-sn-glycerol 3-phosphate => Phosphate + 1,2-Diacyl-sn-glycerol (ditetradecanoyl, n-C14:0) | periplasm | - | B21_01266 | -
Phospholipase A1 (phosphatidate, n-C14:0) (periplasm) | 1,2-ditetradecanoyl-sn-glycerol 3-phosphate + H2O => 2-tetradecanoyl-sn-glycerol 3-phosphate + tetradecanoate (n-C14:0) | periplasm | 3.1.1.32 | B21_03649 | -
Phospholipase A2 (phosphatidate, n-C14:0) (periplasm) | H2O + 1,2-ditetradecanoyl-sn-glycerol 3-phosphate => H+ + tetradecanoate (n-C14:0) + 1-tetradecanoyl-sn-glycerol 3-phosphate | periplasm | 3.1.1.4 | B21_03649 | -
Lysophospholipase L1 (2-acylglycerophosphotidate, n-C14:0) (periplasm) | H2O + 1-tetradecanoyl-sn-glycerol 3-phosphate => H+ + Glycerol 3-phosphate + tetradecanoate (n-C14:0) | periplasm | 3.1.1.5 | B21_00450 | -
Phospholipase A1 (phosphatidylglycerol, n-C14:0) (periplasm) | Phosphatidylglycerol (ditetradecanoyl, n-C14:0) + H2O => H+ + 2-Acyl-sn-glycero-3-phosphoglycerol (n-C14:0) + tetradecanoate (n-C14:0) | periplasm | - | B21_03649 | -
Phospholipase A2 (phosphatidylglycerol, n-C14:0) (periplasm) | Phosphatidylglycerol (ditetradecanoyl, n-C14:0) + H2O => H+ + tetradecanoate (n-C14:0) + 1-Acyl-sn-glycero-3-phosphoglycerol (n-C14:0) | periplasm | - | B21_03649 | -
Lysophospholipase L1 (2-acylglycerophosphoglycerol, n-C14:0) (periplasm) | 1-Acyl-sn-glycero-3-phosphoglycerol (n-C14:0) + H2O => Glycerophosphoglycerol + tetradecanoate (n-C14:0) + H+ | periplasm | - | B21_00450 | -
Cardiolipin synthase (periplasmic, n-C14:1) | 2 Phosphatidylglycerol (ditetradec-7-enoyl, n-C14:1) <=> cardiolipin (tetratetradec-7-enoyl, n-C14:1) + Glycerol | periplasm | - | B21_00773 or B21_01233 | -
Cardiolipin hydrolase (periplasm, n-C14:1) | cardiolipin (tetratetradec-7-enoyl, n-C14:1) + H2O => H+ + 1,2-ditetradec-7-enoyl-sn-glycerol 3-phosphate + Phosphatidylglycerol (ditetradec-7-enoyl, n-C14:1) | periplasm | - | - | -
Phosphatidate phosphatase (periplasmic, n-C14:1) | H2O + 1,2-ditetradec-7-enoyl-sn-glycerol 3-phosphate => 1,2-Diacyl-sn-glycerol (ditetradec-7-enoyl, n-C14:1) + Phosphate | periplasm | - | B21_01266 | -
Phospholipase A1 (phosphatidate, n-C14:1) (periplasm) | 1,2-ditetradec-7-enoyl-sn-glycerol 3-phosphate + H2O => 2-tetradec-7-enoyl-sn-glycerol 3-phosphate + tetradecenoate (n-C14:1) | periplasm | 3.1.1.32 | B21_03649 | -
Phospholipase A2 (phosphatidate, n-C14:1) (periplasm) | 1,2-ditetradec-7-enoyl-sn-glycerol 3-phosphate + H2O => tetradecenoate (n-C14:1) + H+ + 1-tetradec-7-enoyl-sn-glycerol 3-phosphate | periplasm | 3.1.1.4 | B21_03649 | -
Lysophospholipase L1 (2-acylglycerophosphotidate, n-C14:1) (periplasm) | 1-tetradec-7-enoyl-sn-glycerol 3-phosphate + H2O => tetradecenoate (n-C14:1) + H+ + Glycerol 3-phosphate | periplasm | 3.1.1.5 | B21_00450 | -
Phospholipase A1 (phosphatidylglycerol, n-C14:1) (periplasm) | Phosphatidylglycerol (ditetradec-7-enoyl, n-C14:1) + H2O => tetradecenoate (n-C14:1) + H+ + 2-Acyl-sn-glycero-3-phosphoglycerol (n-C14:1) | periplasm | - | B21_03649 | -
Phospholipase A2 (phosphatidylglycerol, n-C14:1) (periplasm) | Phosphatidylglycerol (ditetradec-7-enoyl, n-C14:1) + H2O => 1-Acyl-sn-glycero-3-phosphoglycerol (n-C14:1) + tetradecenoate (n-C14:1) + H+ | periplasm | - | B21_03649 | -
Lysophospholipase L1 (2-acylglycerophosphoglycerol, n-C14:1) (periplasm) | 1-Acyl-sn-glycero-3-phosphoglycerol (n-C14:1) + H2O => Glycerophosphoglycerol + tetradecenoate (n-C14:1) + H+ | periplasm | - | B21_00450 | -
Cardiolipin synthase (periplasmic, n-C16:0) | 2 Phosphatidylglycerol (dihexadecanoyl, n-C16:0) <=> cardiolipin (tetrahexadecanoyl, n-C16:0) + Glycerol | periplasm | - | B21_00773 or B21_01233 | -
Cardiolipin hydrolase (periplasm, n-C16:0) | cardiolipin (tetrahexadecanoyl, n-C16:0) + H2O => H+ + Phosphatidylglycerol (dihexadecanoyl, n-C16:0) + 1,2-dihexadecanoyl-sn-glycerol 3-phosphate | periplasm | - | - | -
Phosphatidate phosphatase (periplasmic, n-C16:0) | 1,2-dihexadecanoyl-sn-glycerol 3-phosphate + H2O => 1,2-Diacyl-sn-glycerol (dihexadecanoyl, n-C16:0) + Phosphate | periplasm | 3.1.3.4 | B21_01266 | -
Phospholipase A1 (phosphatidate, n-C16:0) (periplasm) | 1,2-dihexadecanoyl-sn-glycerol 3-phosphate + H2O => 2-hexadecanoyl-sn-glycerol 3-phosphate + Hexadecanoate (n-C16:0) | periplasm | 3.1.1.32 | B21_03649 | -
Phospholipase A2 (phosphatidate, n-C16:0) (periplasm) | 1,2-dihexadecanoyl-sn-glycerol 3-phosphate + H2O => Hexadecanoate (n-C16:0) + H+ + 1-hexadecanoyl-sn-glycerol 3-phosphate | periplasm | 3.1.1.4 | B21_03649 | -
Lysophospholipase L1 (2-acylglycerophosphotidate, n-C16:0) (periplasm) | H2O + 1-hexadecanoyl-sn-glycerol 3-phosphate => Hexadecanoate (n-C16:0) + H+ + Glycerol 3-phosphate | periplasm | 3.1.1.5 | B21_00450 | -
Phospholipase A1 (phosphatidylglycerol, n-C16:0) (periplasm) | Phosphatidylglycerol (dihexadecanoyl, n-C16:0) + H2O => Hexadecanoate (n-C16:0) + H+ + 2-Acyl-sn-glycero-3-phosphoglycerol (n-C16:0) | periplasm | - | B21_03649 | -
Phospholipase A2 (phosphatidylglycerol, n-C16:0) (periplasm) | Phosphatidylglycerol (dihexadecanoyl, n-C16:0) + H2O => Hexadecanoate (n-C16:0) + H+ + 1-Acyl-sn-glycero-3-phosphoglycerol (n-C16:0) | periplasm | - | B21_03649 | -
Lysophospholipase L1 (2-acylglycerophosphoglycerol, n-C16:0) (periplasm) | H2O + 1-Acyl-sn-glycero-3-phosphoglycerol (n-C16:0) => Hexadecanoate (n-C16:0) + Glycerophosphoglycerol + H+ | periplasm | - | B21_00450 | -
Cardiolipin synthase (periplasmic, n-C16:1) | 2 Phosphatidylglycerol (dihexadec-9-enoyl, n-C16:1) <=> cardiolipin (tetrahexadec-9-enoyl, n-C16:1) + Glycerol | periplasm | - | B21_01233 or B21_00773 | -
Cardiolipin hydrolase (periplasm, n-C16:1) | H2O + cardiolipin (tetrahexadec-9-enoyl, n-C16:1) => H+ + 1,2-dihexadec-9-enoyl-sn-glycerol 3-phosphate + Phosphatidylglycerol (dihexadec-9-enoyl, n-C16:1) | periplasm | - | - | -
Phosphatidate phosphatase (periplasmic, n-C16:1) | H2O + 1,2-dihexadec-9-enoyl-sn-glycerol 3-phosphate => 1,2-Diacyl-sn-glycerol (dihexadec-9-enoyl, n-C16:1) + Phosphate | periplasm | - | B21_01266 | -
Phospholipase A1 (phosphatidate, n-C16:1) (periplasm) | 1,2-dihexadec-9-enoyl-sn-glycerol 3-phosphate + H2O => 2-hexadec-9-enoyl-sn-glycerol 3-phosphate + Hexadecenoate (n-C16:1) | periplasm | - | B21_03649 | -
Phospholipase A2 (phosphatidate, n-C16:1) (periplasm) | 1,2-dihexadec-9-enoyl-sn-glycerol 3-phosphate + H2O => Hexadecenoate (n-C16:1) + H+ + 1-hexadec-9-enoyl-sn-glycerol 3-phosphate | periplasm | - | B21_03649 | -
Lysophospholipase L1 (2-acylglycerophosphotidate, n-C16:1) (periplasm) | 1-hexadec-9-enoyl-sn-glycerol 3-phosphate + H2O => Hexadecenoate (n-C16:1) + H+ + Glycerol 3-phosphate | periplasm | - | B21_00450 | -
Phospholipase A1 (phosphatidylglycerol, n-C16:1) (periplasm) | H2O + Phosphatidylglycerol (dihexadec-9-enoyl, n-C16:1) => Hexadecenoate (n-C16:1) + 2-Acyl-sn-glycero-3-phosphoglycerol (n-C16:1) + H+ | periplasm | - | B21_03649 | -
Phospholipase A2 (phosphatidylglycerol, n-C16:1) (periplasm) | H2O + Phosphatidylglycerol (dihexadec-9-enoyl, n-C16:1) => Hexadecenoate (n-C16:1) + H+ + 1-Acyl-sn-glycero-3-phosphoglycerol (n-C16:1) | periplasm | - | B21_03649 | -
Lysophospholipase L1 (2-acylglycerophosphoglycerol, n-C16:1) (periplasm) | H2O + 1-Acyl-sn-glycero-3-phosphoglycerol (n-C16:1) => Hexadecenoate (n-C16:1) + Glycerophosphoglycerol + H+ | periplasm | - | B21_00450 | -
Cardiolipin synthase (periplasmic, n-C18:0) | 2 Phosphatidylglycerol (dioctadecanoyl, n-C18:0) <=> cardiolipin (tetraoctadecanoyl, n-C18:0) + Glycerol | periplasm | - | B21_00773 or B21_01233 | -
Cardiolipin hydrolase (periplasm, n-C18:0) | H2O + cardiolipin (tetraoctadecanoyl, n-C18:0) => Phosphatidylglycerol (dioctadecanoyl, n-C18:0) + H+ + 1,2-dioctadecanoyl-sn-glycerol 3-phosphate | periplasm | - | - | -
Phosphatidate phosphatase (periplasmic, n-C18:0) | 1,2-dioctadecanoyl-sn-glycerol 3-phosphate + H2O => 1,2-Diacyl-sn-glycerol (dioctadecanoyl, n-C18:0) + Phosphate | periplasm | - | B21_01266 | -
Phospholipase A1 (phosphatidate, n-C18:0) (periplasm) | H2O + 1,2-dioctadecanoyl-sn-glycerol 3-phosphate => 2-octadecanoyl-sn-glycerol 3-phosphate + octadecanoate (n-C18:0) | periplasm | 3.1.1.32 | B21_03649 | -
Phospholipase A2 (phosphatidate, n-C18:0) (periplasm) | H2O + 1,2-dioctadecanoyl-sn-glycerol 3-phosphate => H+ + octadecanoate (n-C18:0) + 1-octadecanoyl-sn-glycerol 3-phosphate | periplasm | 3.1.1.4 | B21_03649 | -
Lysophospholipase L1 (2-acylglycerophosphotidate, n-C18:0) (periplasm) | 1-octadecanoyl-sn-glycerol 3-phosphate + H2O => H+ + Glycerol 3-phosphate + octadecanoate (n-C18:0) | periplasm | 3.1.1.5 | B21_00450 | -
Phospholipase A1 (phosphatidylglycerol, n-C18:0) (periplasm) | Phosphatidylglycerol (dioctadecanoyl, n-C18:0) + H2O => 2-Acyl-sn-glycero-3-phosphoglycerol (n-C18:0) + H+ + octadecanoate (n-C18:0) | periplasm | - | B21_03649 | -
Phospholipase A2 (phosphatidylglycerol, n-C18:0) (periplasm) | Phosphatidylglycerol (dioctadecanoyl, n-C18:0) + H2O => H+ + 1-Acyl-sn-glycero-3-phosphoglycerol (n-C18:0) + octadecanoate (n-C18:0) | periplasm | - | B21_03649 | -
Lysophospholipase L1 (2-acylglycerophosphoglycerol, n-C18:0) (periplasm) | 1-Acyl-sn-glycero-3-phosphoglycerol (n-C18:0) + H2O => H+ + octadecanoate (n-C18:0) + Glycerophosphoglycerol | periplasm | - | B21_00450 | -
Cardiolipin synthase (periplasmic, n-C18:1) | 2 Phosphatidylglycerol (dioctadec-11-enoyl, n-C18:1) <=> Glycerol + cardiolipin (tetraoctadec-11-enoyl, n-C18:1) | periplasm | - | B21_00773 or B21_01233 | -
Cardiolipin hydrolase (periplasm, n-C18:1) | cardiolipin (tetraoctadec-11-enoyl, n-C18:1) + H2O => H+ + Phosphatidylglycerol (dioctadec-11-enoyl, n-C18:1) + 1,2-dioctadec-11-enoyl-sn-glycerol 3-phosphate | periplasm | - | - | -
Phosphatidate phosphatase (periplasmic, n-C18:1) | H2O + 1,2-dioctadec-11-enoyl-sn-glycerol 3-phosphate => 1,2-Diacyl-sn-glycerol (dioctadec-11-enoyl, n-C18:1) + Phosphate | periplasm | - | B21_01266 | -
Phospholipase A1 (phosphatidate, n-C18:1) (periplasm) | H2O + 1,2-dioctadec-11-enoyl-sn-glycerol 3-phosphate => 2-octadec-11-enoyl-sn-glycerol 3-phosphate + octadecenoate (n-C18:1) | periplasm | - | B21_03649 | -
Phospholipase A2 (phosphatidate, n-C18:1) (periplasm) | 1,2-dioctadec-11-enoyl-sn-glycerol 3-phosphate + H2O => 1-octadec-11-enoyl-sn-glycerol 3-phosphate + H+ + octadecenoate (n-C18:1) | periplasm | - | B21_03649 | -
Lysophospholipase L1 (2-acylglycerophosphotidate, n-C18:1) (periplasm) | 1-octadec-11-enoyl-sn-glycerol 3-phosphate + H2O => octadecenoate (n-C18:1) + H+ + Glycerol 3-phosphate | periplasm | - | B21_00450 | -
Phospholipase A1 (phosphatidylglycerol, n-C18:1) (periplasm) | Phosphatidylglycerol (dioctadec-11-enoyl, n-C18:1) + H2O => octadecenoate (n-C18:1) + H+ + 2-Acyl-sn-glycero-3-phosphoglycerol (n-C18:1) | periplasm | - | B21_03649 | -
Phospholipase A2 (phosphatidylglycerol, n-C18:1) (periplasm) | Phosphatidylglycerol (dioctadec-11-enoyl, n-C18:1) + H2O => H+ + octadecenoate (n-C18:1) + 1-Acyl-sn-glycero-3-phosphoglycerol (n-C18:1) | periplasm | - | B21_03649 | -
Lysophospholipase L1 (2-acylglycerophosphoglycerol, n-C18:1) (periplasm) | 1-Acyl-sn-glycero-3-phosphoglycerol (n-C18:1) + H2O => octadecenoate (n-C18:1) + H+ + Glycerophosphoglycerol | periplasm | - | B21_00450 | -
Phosphatidylglycerol phosphate phosphatase (periplasm, n-C14:0) | H2O + Phosphatidylglycerophosphate (ditetradecanoyl, n-C14:0) => Phosphate + Phosphatidylglycerol (ditetradecanoyl, n-C14:0) | periplasm | - | B21_00370 or B21_01266 | -
Phosphatidylglycerol phosphate phosphatase (periplasm, n-C14:1) | H2O + Phosphatidylglycerophosphate (ditetradec-7-enoyl, n-C14:1) => Phosphate + Phosphatidylglycerol (ditetradec-7-enoyl, n-C14:1) | periplasm | - | B21_00370 or B21_01266 | -
Phosphatidylglycerol phosphate phosphatase (periplasm, n-C16:0) | H2O + Phosphatidylglycerophosphate (dihexadecanoyl, n-C16:0) => Phosphatidylglycerol (dihexadecanoyl, n-C16:0) + Phosphate | periplasm | 3.1.3.27 | B21_00370 or B21_01266 | -
Phosphatidylglycerol phosphate phosphatase (periplasm, n-C16:1) | H2O + Phosphatidylglycerophosphate (dihexadec-9-enoyl, n-C16:1) => Phosphatidylglycerol (dihexadec-9-enoyl, n-C16:1) + Phosphate | periplasm | 3.1.3.27 | B21_00370 or B21_01266 | -
Phosphatidylglycerol phosphate phosphatase (periplasm, n-C18:0) | H2O + Phosphatidylglycerophosphate (dioctadecanoyl, n-C18:0) => Phosphatidylglycerol (dioctadecanoyl, n-C18:0) + Phosphate | periplasm | 3.1.3.27 | B21_00370 or B21_01266 | -
Phosphatidylglycerol phosphate phosphatase (periplasm, n-C18:1) | H2O + Phosphatidylglycerophosphate (dioctadec-11-enoyl, n-C18:1) => Phosphate + Phosphatidylglycerol (dioctadec-11-enoyl, n-C18:1) | periplasm | 3.1.3.27 | B21_00370 or B21_01266 | -
Phospholipase A1 (phosphatidylethanolamine, n-C12:0) (periplasm) | H2O + phosphatidylethanolamine (didodecanoyl, n-C12:0) => 2-Acyl-sn-glycero-3-phosphoethanolamine (n-C12:0) + H+ + Dodecanoate (n-C12:0) | periplasm | - | B21_03649 | -
Phospholipase A1 (phosphatidylethanolamine, n-C14:0) (periplasm) | phosphatidylethanolamine (ditetradecanoyl, n-C14:0) + H2O => 2-Acyl-sn-glycero-3-phosphoethanolamine (n-C14:0) + tetradecanoate (n-C14:0) + H+ | periplasm | - | B21_03649 | -
Phospholipase A1 (phosphatidylethanolamine, n-C14:1) (periplasm) | phosphatidylethanolamine (ditetradec-7-enoyl, n-C14:1) + H2O => tetradecenoate (n-C14:1) + H+ + 2-Acyl-sn-glycero-3-phosphoethanolamine (n-C14:1) | periplasm | - | B21_03649 | -
Phospholipase A1 (phosphatidylethanolamine, n-C16:0) (periplasm) | phosphatidylethanolamine (dihexadecanoyl, n-C16:0) + H2O => H+ + 2-Acyl-sn-glycero-3-phosphoethanolamine (n-C16:0) + Hexadecanoate (n-C16:0) | periplasm | 3.1.1.32 | B21_03649 | -
Phospholipase A1 (phosphatidylethanolamine, n-C16:1) (periplasm) | H2O + phosphatidylethanolamine (dihexadec-9enoyl, n-C16:1) => Hexadecenoate (n-C16:1) + H+ + 2-Acyl-sn-glycero-3-phosphoethanolamine (n-C16:1) | periplasm | - | B21_03649 | -
Phospholipase A1 (phosphatidylethanolamine, n-C18:0) (periplasm) | H2O + phosphatidylethanolamine (dioctadecanoyl, n-C18:0) => H+ + 2-Acyl-sn-glycero-3-phosphoethanolamine (n-C18:0) + octadecanoate (n-C18:0) | periplasm | 3.1.1.32 | B21_03649 | -
Phospholipase A1 (phosphatidylethanolamine, n-C18:1) (periplasm) | phosphatidylethanolamine (dioctadec-11-enoyl, n-C18:1) + H2O => 2-Acyl-sn-glycero-3-phosphoethanolamine (n-C18:1) + octadecenoate (n-C18:1) + H+ | periplasm | - | B21_03649 | -
Phospholipase A2 (phosphatidylethanolamine, n-C12:0) (periplasm) | phosphatidylethanolamine (didodecanoyl, n-C12:0) + H2O => H+ + Dodecanoate (n-C12:0) + 1-Acyl-sn-glycero-3-phosphoethanolamine (n-C12:0) | periplasm | - | B21_03649 | -
Lysophospholipase L1 (2-acylglycerophosphoethanolamine, n-C12:0) (periplasm) | H2O + 1-Acyl-sn-glycero-3-phosphoethanolamine (n-C12:0) => H+ + Dodecanoate (n-C12:0) + sn-Glycero-3-phosphoethanolamine | periplasm | - | B21_00450 | -
Glycerophosphodiester phosphodiesterase (Glycerophosphoethanolamine) | sn-Glycero-3-phosphoethanolamine + H2O => Ethanolamine + H+ + Glycerol 3-phosphate | periplasm | 3.1.4.2, 3.1.4.46 | B21_02124 | -
Phospholipase A2 (phosphatidylethanolamine, n-C14:0) (periplasm) | phosphatidylethanolamine (ditetradecanoyl, n-C14:0) + H2O => tetradecanoate (n-C14:0) + 1-Acyl-sn-glycero-3-phosphoethanolamine (n-C14:0) + H+ | periplasm | - | B21_03649 | -
Lysophospholipase L1 (2-acylglycerophosphoethanolamine, n-C14:0) (periplasm) | 1-Acyl-sn-glycero-3-phosphoethanolamine (n-C14:0) + H2O => tetradecanoate (n-C14:0) + H+ + sn-Glycero-3-phosphoethanolamine | periplasm | - | B21_00450 | -
Phospholipase A2 (phosphatidylethanolamine, n-C14:1) (periplasm) | phosphatidylethanolamine (ditetradec-7-enoyl, n-C14:1) + H2O => tetradecenoate (n-C14:1) + H+ + 1-Acyl-sn-glycero-3-phosphoethanolamine (n-C14:1) | periplasm | - | B21_03649 | -
Lysophospholipase L1 (2-acylglycerophosphoethanolamine, n-C14:1) (periplasm) | H2O + 1-Acyl-sn-glycero-3-phosphoethanolamine (n-C14:1) => H+ + sn-Glycero-3-phosphoethanolamine + tetradecenoate (n-C14:1) | periplasm | - | B21_00450 | -
Phospholipase A2 (phosphatidylethanolamine, n-C16:0) (periplasm) | phosphatidylethanolamine (dihexadecanoyl, n-C16:0) + H2O => Hexadecanoate (n-C16:0) + 1-Acyl-sn-glycero-3-phosphoethanolamine (n-C16:0) + H+ | periplasm | - | B21_03649 | -
Lysophospholipase L1 (2-acylglycerophosphoethanolamine, n-C16:0) (periplasm) | 1-Acyl-sn-glycero-3-phosphoethanolamine (n-C16:0) + H2O => Hexadecanoate (n-C16:0) + H+ + sn-Glycero-3-phosphoethanolamine | periplasm | - | B21_00450 | -
Phospholipase A2 (phosphatidylethanolamine, n-C16:1) (periplasm) | phosphatidylethanolamine (dihexadec-9enoyl, n-C16:1) + H2O => Hexadecenoate (n-C16:1) + H+ + 1-Acyl-sn-glycero-3-phosphoethanolamine (n-C16:1) | periplasm | - | B21_03649 | -
Lysophospholipase L1 (2-acylglycerophosphoethanolamine, n-C16:1) (periplasm) | 1-Acyl-sn-glycero-3-phosphoethanolamine (n-C16:1) + H2O => Hexadecenoate (n-C16:1) + H+ + sn-Glycero-3-phosphoethanolamine | periplasm | - | B21_00450 | -
Phospholipase A2 (phosphatidylethanolamine, n-C18:0) (periplasm) | phosphatidylethanolamine (dioctadecanoyl, n-C18:0) + H2O => 1-Acyl-sn-glycero-3-phosphoethanolamine (n-C18:0) + H+ + octadecanoate (n-C18:0) | periplasm | - | B21_03649 | -
Lysophospholipase L1 (2-acylglycerophosphoethanolamine, n-C18:0) (periplasm) | H2O + 1-Acyl-sn-glycero-3-phosphoethanolamine (n-C18:0) => sn-Glycero-3-phosphoethanolamine + octadecanoate (n-C18:0) + H+ | periplasm | - | B21_00450 | -
Phospholipase A2 (phosphatidylethanolamine, n-C18:1) (periplasm) | phosphatidylethanolamine (dioctadec-11-enoyl, n-C18:1) + H2O => 1-Acyl-sn-glycero-3-phosphoethanolamine (n-C18:1) + octadecenoate (n-C18:1) + H+ | periplasm | - | B21_03649 | -
Lysophospholipase L1 (2-acylglycerophosphoethanolamine, n-C18:1) (periplasm) | H2O + 1-Acyl-sn-glycero-3-phosphoethanolamine (n-C18:1) => H+ + octadecenoate (n-C18:1) + sn-Glycero-3-phosphoethanolamine | periplasm | - | B21_00450 | -

Subsystem: Glycerophospholipid Metabolism